Pyrimidine metabolism in Corynebacterium striatum
Subsystem of 43770.575 (emmamglass/PATHGENN), a genome-scale metabolic model of Corynebacterium striatum. It holds 59 reactions and 49 genes.
The model file names no subsystems; reactions are grouped by the subsystem or pathway that their identifiers have in BiGG, VMH, KEGG or MetaCyc, so a group may be only a fragment of its pathway.
Identifiers like tth:TT_C1859 are KEGG genes, often of other species, which seem to stand in for this genome's matching genes.

1. P1,P4-Bis(5'-Uridyl)-Tetraphosphate Uridylohydrolase (rxn00714_c), EC 3.6.1.17
   UppppU + H2O -> UTP + UMP + H+  (cytosol)
   Genes: tth:TT_C1859 or rch:RUM_04020

2. ATP:UDP phosphotransferase (rxn33550_c), EC 2.7.4.6
   ATP + UDP <-> ADP + UTP  (cytosol)
   Genes: cstr:CBE89_03990

3. CTP synthase (rxn33242_c), EC 6.3.4.2
   H2O + ATP + L-Glutamine + UTP -> ADP + Phosphate + L-Glutamate + CTP + 2 H+  (cytosol)
   Genes: csp:WM42_2231

4. ATP:CDP phosphotransferase (rxn32981_c), EC 2.7.4.6
   ATP + CDP <-> ADP + CTP  (cytosol)
   Genes: cstr:CBE89_03990

5. CTP aminohydrolase (rxn00407_c), EC 3.5.4.13
   H2O + CTP + H+ <-> NH3 + UTP  (cytosol)
   Genes: cstr:CBE89_02260

6. Utp:Ammonia Ligase (Adp-Forming) (rxn32058_c), EC 6.3.4.2
   ATP + NH3 + UTP -> ADP + Phosphate + CTP + 2 H+  (cytosol)
   Genes: csp:WM42_2231

7. UTP:cytidine 5'-phosphotransferase (rxn00368_c), EC 2.7.1.48
   UTP + Cytidine <-> UDP + CMP + H+  (cytosol)
   Genes: bfa:Bfae_21220

8. UTP:uridine 5'-phosphotransferase (rxn00712_c), EC 2.7.1.48
   UTP + Uridine <-> UDP + H+ + UMP  (cytosol)
   Genes: bfa:Bfae_21220

9. Rxnqt-4150 (rxn31059_c), EC 3.1.3.5
   H2O + UMP -> Uridine + Phosphate  (cytosol)
   Genes: mlv:CVS47_03012 or tum:CBW65_15155 or ibu:IB211_02953c or bana:BARAN1_0251

10. ITP:uridine 5'-phosphotransferase (rxn00715_c), EC 2.7.1.48
   ITP + Uridine <-> H+ + IDP + UMP  (cytosol)
   Genes: bfa:Bfae_21220

11. ITP:cytidine 5'-phosphotransferase (rxn00707_c), EC 2.7.1.48
   ITP + Cytidine <-> CMP + H+ + IDP  (cytosol)
   Genes: bfa:Bfae_21220

12. Ump Kinase (rxn32095_c), EC 2.7.4.14, 2.7.4.22, 2.7.4.4
   ATP + H+ + UMP <-> ADP + UDP  (cytosol)
   Genes: cstr:CBE89_06965 or cstr:CBE89_05630

13. dUTP:uridine 5'-phosphotransferase (rxn01679_c), EC 2.7.1.48
   Uridine + dUTP <-> H+ + UMP + dUDP  (cytosol)
   Genes: bfa:Bfae_21220

14. dGTP:uridine 5'-phosphotransferase (rxn01370_c), EC 2.7.1.48
   dGTP + Uridine <-> H+ + UMP + dGDP  (cytosol)
   Genes: bfa:Bfae_21220

15. GTP:uridine 5'-phosphotransferase (rxn38833_c), EC 2.7.1.48
   GTP + Uridine <-> GDP + H+ + UMP  (cytosol)
   Genes: bfa:Bfae_21220

16. dCTP:uridine 5'-phosphotransferase (rxn01674_c), EC 2.7.1.48
   Uridine + dCTP <-> H+ + UMP + dCDP  (cytosol)
   Genes: bfa:Bfae_21220

17. dTTP:uridine 5'-phosphotransferase (rxn01516_c), EC 2.7.1.48
   Uridine + TTP <-> H+ + UMP + dTDP  (cytosol)
   Genes: bfa:Bfae_21220

18. ATP:uridine 5'-phosphotransferase (rxn38831_c), EC 2.7.1.48
   ATP + Uridine <-> ADP + H+ + UMP  (cytosol)
   Genes: bfa:Bfae_21220

19. dATP:uridine 5'-phosphotransferase (rxn01129_c), EC 2.7.1.48
   dATP + Uridine <-> H+ + UMP + dADP  (cytosol)
   Genes: bfa:Bfae_21220

20. dATP:cytidine 5'-phosphotransferase (rxn01128_c), EC 2.7.1.48
   dATP + Cytidine <-> CMP + H+ + dADP  (cytosol)
   Genes: bfa:Bfae_21220

21. Thymidylate Kinase (rxn33672_c), EC 2.7.4.12, 2.7.4.13, 2.7.4.9
   ATP + H+ + dTMP <-> dTDP + ADP  (cytosol)
   Genes: cstr:CBE89_10175

22. Dtdp Phosphotransferase (rxn32898_c), EC 2.7.4.6
   ATP + dTDP <-> TTP + ADP  (cytosol)
   Genes: cstr:CBE89_03990

23. dTTP:cytidine 5'-phosphotransferase (rxn01515_c), EC 2.7.1.48
   TTP + Cytidine <-> CMP + H+ + dTDP  (cytosol)
   Genes: bfa:Bfae_21220

24. 2'-Deoxycytidine diphosphate:oxidized-thioredoxin 2'-oxidoreductase (rxn30430_c), EC 1.17.4.1
   CDP + trdrd <-> dCDP + H2O + trdox  (cytosol)
   Genes: cstr:CBE89_03890 or cstr:CBE89_03895 or pzi:CWO85_01355 or pml:ATP_00187 or cstr:CBE89_03350 or cstr:CBE89_03340 or mkr:MKOR_38700

25. Dcdp Phosphotransferase (rxn32308_c), EC 2.7.4.6
   ATP + dCDP <-> dCTP + ADP  (cytosol)
   Genes: cstr:CBE89_03990

26. dCTP:cytidine 5'-phosphotransferase (rxn01705_c), EC 2.7.1.48
   dCTP + Cytidine <-> CMP + H+ + dCDP  (cytosol)
   Genes: bfa:Bfae_21220

27. Cytidylate Kinase (rxn28376_c), EC 2.7.4.14, 2.7.4.25
   ATP + H+ + dCMP <-> ADP + dCDP  (cytosol)
   Genes: cstr:CBE89_06965

28. Dctp Deaminase (rxn32567_c), EC 3.5.4.13
   H2O + H+ + dCTP <-> NH3 + dUTP  (cytosol)
   Genes: cstr:CBE89_02260

29. Dudp Phosphotransferase (rxn33340_c), EC 2.7.4.6
   ATP + dUDP <-> dUTP + ADP  (cytosol)
   Genes: cstr:CBE89_03990

30. Dutp Pyrophosphatase (rxn32257_c), EC 3.6.1.19, 3.6.1.23
   H2O + dUTP -> PPi + 2 H+ + dUMP  (cytosol)
   Genes: cstr:CBE89_03420 or cstr:CBE89_09050 or cst:CLOST_0588 or cstr:CBE89_06325

31. 5'-Nucleotidase (Dump) (rxn29956_c), EC 3.1.3.5
   dUMP + H2O -> Deoxyuridine + Phosphate  (cytosol)
   Genes: mlv:CVS47_03012 or tum:CBW65_15155 or ibu:IB211_02953c or bana:BARAN1_0251

32. deoxyuridine:orthophosphate 2-deoxy-D-ribosyltransferase (rxn01799_c), EC 2.4.2.1, 2.4.2.23, 2.4.2.3
   Phosphate + Deoxyuridine <-> Uracil + deoxyribose-1-phosphate  (cytosol)
   Genes: csp:WM42_2193

33. UMP diphosphorylase (rxn29942_c), EC 2.4.2.9
   Uracil + PRPP -> PPi + H+ + UMP  (cytosol)
   Genes: cstr:CBE89_07635 or cstr:CBE89_10890

34. ATP:dUMP phosphotransferase (rxn30447_c), EC 2.7.4.4, 2.7.4.9
   ATP + H+ + dUMP <-> ADP + dUDP  (cytosol)
   Genes: cstr:CBE89_10175

35. 2'-Deoxyuridine 5'-diphosphate:oxidized-thioredoxin (rxn30431_c), EC 1.17.4.1
   UDP + trdrd <-> dUDP + trdox + H2O  (cytosol)
   Genes: cstr:CBE89_03890 or cstr:CBE89_03895 or pzi:CWO85_01355 or pml:ATP_00187 or cstr:CBE89_03350 or cstr:CBE89_03340 or mkr:MKOR_38700

36. dUTP:cytidine 5'-phosphotransferase (rxn01706_c), EC 2.7.1.48
   dUTP + Cytidine <-> CMP + H+ + dUDP  (cytosol)
   Genes: bfa:Bfae_21220

37. Thioredoxin Reductase (Nadph) (rxn32758_c), EC 1.6.4.5, 1.8.1.9
   NADPH + H+ + trdox <-> NADP + trdrd  (cytosol)
   Genes: rop:ROP_71870 or cstr:CBE89_01175 or tfa:BW733_11380 or eol:Emtol_0224 or tpr:Tpau_2496 or alm:AO498_04735 or nad:NCTC11293_04798

38. 5,10-Methylenetetrahydrofolate,Nadph:Dump C-Methyltransferase (rxn04464_c), EC 2.1.1.148
   5-10-Methylenetetrahydrofolate + dUMP + FADH2 <-> FAD + Tetrahydrofolate + dTMP  (cytosol)
   Genes: cstr:CBE89_05835

39. 5'-nucleotidase (dTMP) (rxn29955_c), EC 3.1.3.35, 3.1.3.5
   dTMP + H2O -> Thymidine + Phosphate  (cytosol)
   Genes: mlv:CVS47_03012 or tum:CBW65_15155 or ibu:IB211_02953c or bana:BARAN1_0251

40. 5,10-Methylenetetrahydrofolate:dUMP C-methyltransferase (rxn32556_c), EC 2.1.1.45
   5-10-Methylenetetrahydrofolate + dUMP -> dTMP + Dihydrofolate  (cytosol)
   Genes: csp:WM42_0571

41. dGTP:cytidine 5'-phosphotransferase (rxn01510_c), EC 2.7.1.48
   dGTP + Cytidine <-> CMP + H+ + dGDP  (cytosol)
   Genes: bfa:Bfae_21220

42. CARBPSYN-RXN (rxn38060_c), EC 6.3.5.5
   H2CO3 + H2O + 2 ATP + L-Glutamine -> Carbamoylphosphate + 2 ADP + Phosphate + L-Glutamate + 2 H+  (cytosol)
   Genes: ctc:CTC_01706 or cstr:CBE89_07620 or haxi:HAALTHF_04080n or cstr:CBE89_07615

43. ASPCARBTRANS-RXN (rxn35448_c), EC 2.1.3.2
   L-Aspartate + Carbamoylphosphate -> Phosphate + H+ + N-Carbamoyl-L-aspartate  (cytosol)
   Genes: cstr:CBE89_07630

44. Dihydroorotase (rxn35449_c), EC 3.5.2.3
   N-Carbamoyl-L-aspartate + H+ <-> H2O + S-Dihydroorotate  (cytosol)
   Genes: cstr:CBE89_07625

45. (S)-dihydroorotate:quinone oxidoreductase (rxn31423_c), EC 1.3.5.2
   S-Dihydroorotate + Chinone <-> Quinol + Orotate  (cytosol)
   Genes: cstr:CBE89_07275

46. OPRT (rxn38243_c), EC 2.4.2.10
   Orotidylic acid + PPi + H+ <-> Orotate + PRPP  (cytosol)
   Genes: cstr:CBE89_02450

47. 5'-Nucleotidase (Dcmp) (rxn29952_c), EC 3.1.3.-, 3.1.3.5
   dCMP + H2O -> Deoxycytidine + Phosphate  (cytosol)
   Genes: mlv:CVS47_03012 or tum:CBW65_15155 or ibu:IB211_02953c or bana:BARAN1_0251

48. Cytidine-5'-Monophosphate Phosphohydrolase (rxn32982_c), EC 3.1.3.5, 3.1.3.91
   H2O + CMP -> Cytidine + Phosphate  (cytosol)
   Genes: mlv:CVS47_03012 or tum:CBW65_15155 or ibu:IB211_02953c or bana:BARAN1_0251

49. ATP:cytidine 5'-phosphotransferase (rxn00365_c), EC 2.7.1.-, 2.7.1.213, 2.7.1.48
   ATP + Cytidine <-> ADP + CMP + H+  (cytosol)
   Genes: bfa:Bfae_21220

50. GTP:cytidine 5'-phosphotransferase (rxn00369_c), EC 2.7.1.-, 2.7.1.48
   GTP + Cytidine <-> GDP + CMP + H+  (cytosol)
   Genes: bfa:Bfae_21220

51. 5-Methylcytosine aminohydrolase (rxn01025_c), EC 3.5.4.1
   5-Methylcytosine + H2O + H+ <-> Thymine + NH3  (cytosol)
   Genes: sfa:Sfla_2548

52. Atp:2'-Deoxy-5-Hydroxymethylcytidine-5'-Diphosphate Phosphotransferase (rxn00107_c), EC 2.7.4.6
   2'-Deoxy-5-hydroxymethylcytidine-5'-diphosphate + ATP <-> 2'-Deoxy-5-hydroxymethylcytidine-5'-triphosphate + ADP  (cytosol)
   Genes: cstr:CBE89_03990

53. Cytidylate Kinase (rxn27766_c), EC 2.7.4.14, 2.7.4.25
   ATP + CMP + H+ <-> ADP + CDP  (cytosol)
   Genes: cstr:CBE89_06965

54. 3-Hydroxypropionate:Nadp+ Oxidoreductase (rxn16149_c), EC 1.1.1.-, 1.1.1.298
   Hydracrylic acid + NADP <-> 3-Oxopropanoate + NADPH + H+  (cytosol)
   Genes: sini:GT972_09050

55. ODCase (rxn38244_c), EC 4.1.1.23
   H+ + Orotidylic acid -> CO2 + UMP  (cytosol)
   Genes: cstr:CBE89_07610

56. Cytidine-5'-Monophosphate Phosphoribohydrolase (rxn15049_c), EC 3.2.2.10
   H2O + CMP <-> Cytosine + alpha-D-Ribose 5-phosphate  (cytosol)
   Genes: sgl:SG1951

57. Cytosine aminohydrolase (rxn00717_c), EC 3.5.4.1
   Cytosine + H2O + H+ -> Uracil + NH3  (cytosol)
   Genes: sfa:Sfla_2548

58. Beta-ureidopropionase (rxn33392_c), EC 3.5.1.6
   3-Ureidopropanoate + H2O + 2 H+ -> CO2 + NH3 + beta-Alanine  (cytosol)
   Genes: cstr:CBE89_10430

59. 3-Ureidoisobutyrate amidohydrolase (rxn15490_c), EC 3.5.1.6
   3-Ureidoisobutyrate + H2O + 2 H+ -> CO2 + NH3 + L-3-Amino-isobutyrate  (cytosol)
   Genes: cstr:CBE89_10430

Genes: cstr:CBE89_03890, cstr:CBE89_03895, pzi:CWO85_01355, pml:ATP_00187, cstr:CBE89_03350, cstr:CBE89_03340, mkr:MKOR_38700, tth:TT_C1859, rch:RUM_04020, ctc:CTC_01706, cstr:CBE89_07620, haxi:HAALTHF_04080n, cstr:CBE89_07615, cstr:CBE89_02450, mlv:CVS47_03012, tum:CBW65_15155, ibu:IB211_02953c, bana:BARAN1_0251, rop:ROP_71870, cstr:CBE89_01175, tfa:BW733_11380, eol:Emtol_0224, tpr:Tpau_2496, alm:AO498_04735, nad:NCTC11293_04798, cstr:CBE89_10175, cstr:CBE89_07275, sfa:Sfla_2548, cstr:CBE89_03990, cstr:CBE89_05835, csp:WM42_2193, cstr:CBE89_03420, cstr:CBE89_09050, cst:CLOST_0588, cstr:CBE89_06325, cstr:CBE89_07635, cstr:CBE89_10890, cstr:CBE89_06965, cstr:CBE89_05630, sini:GT972_09050, csp:WM42_0571, cstr:CBE89_07610, sgl:SG1951, csp:WM42_2231, cstr:CBE89_07625, cstr:CBE89_07630, bfa:Bfae_21220, cstr:CBE89_10430, cstr:CBE89_02260